One subsystem of enterocyte_VMH_v2 (Anna-cell/mimeco), a genome-scale metabolic model of Homo sapiens: 14 reactions and 5 genes.
The model file names no subsystems; reactions are grouped by the subsystem or pathway that their identifiers have in BiGG, VMH, KEGG or MetaCyc, so a group may be only a fragment of its pathway.

1. cytidylate kinase (dCMP,dCTP)
   dCMP + dCTP <=> 2 dCDP  (cytosol)
   Genes: CMPK1

2. cytidylate kinase (dCMP,UTP)
   UTP + dCMP <=> dCDP + UDP  (cytosol)
   Genes: CMPK1

3. cytidylate kinase (dCMP)(GTP)
   GTP + dCMP <=> GDP + dCDP  (cytosol)
   Genes: AK5 or AK5

4. cytidylate kinase (CMP,dCTP)
   CMP + dCTP <=> CDP + dCDP  (cytosol)
   Genes: CMPK1

5. cytidylate kinase (CMP)(GTP)
   GTP + CMP <=> GDP + CDP  (cytosol)
   Genes: AK5 or AK5

6. cytidylate kinase (CMP,UTP)
   CMP + UTP <=> CDP + UDP  (cytosol)
   Genes: CMPK1

7. UMP kinase (CTP)
   CTP + UMP <=> CDP + UDP  (cytosol)
   Genes: CMPK1

8. deoxyguanosine kinase, EC 2.7.1.113, 2.7.1.145, 2.7.1.74
   ATP(4-) + Deoxyguanosine => H+ + ADP + dGMP  (mitochondrion)
   Genes: DGUOK or DGUOK or DGUOK or DGUOK or DGUOK

9. nucleoside-diphosphatase (UDP), endoplasmic reticulum, EC 3.1.3.2, 3.6.1.5, 3.6.1.6
   UDP + H2O => H+ + phosphate + UMP  (endoplasmic reticulum)

10. nucleoside-diphosphatase (dUDP), EC 3.6.1.23
   H2O + dUDP => H+ + phosphate + dUMP  (cytosol)
   Genes: DTYMK

11. nucleoside-diphosphate kinase (ATP:GDP), mitochondrial, EC 2.7.4.6
   ATP(4-) + GDP <=> ADP + GTP  (mitochondrion)
   Genes: NME4

12. nucleoside-diphosphate kinase (ATP:dTDP), mitochondrial, EC 2.7.4.6
   ATP(4-) + dTDP <=> ADP + dTTP  (mitochondrion)
   Genes: NME4

13. UMP kinase (UTP)
   UTP + UMP <=> 2 UDP  (cytosol)
   Genes: CMPK1

14. UMP kinase (GTP)
   GTP + UMP <=> GDP + UDP  (cytosol)
   Genes: CMPK1

Subsystem: Nucleotides